Cardiolipin Biosynthesis CL(10:0/12:0/i-21:0/22:0) (SMP0176942, PW178634)

Organism: Homo sapiens
Category: Metabolic

Summary
Cardiolipin (CL) is an important component of the inner mitochondrial membrane where it constitutes about 20% of the total lipid composition. It is essential for the optimal function of numerous enzymes that are involved in mitochondrial energy metabolism (Wikipedia). Cardiolipin biosynthesis occurs mainly in the mitochondria, but there also exists an alternative synthesis route for CDP-diacylglycerol that takes place in the endoplasmic reticulum. This second route may supplement this pathway. All membrane-localized enzymes are coloured dark green in the image. First, dihydroxyacetone phosphate (or glycerone phosphate) from glycolysis is used by the cytosolic enzyme glycerol-3-phosphate dehydrogenase [NAD(+)] to synthesize sn-glycerol 3-phosphate. Second, the mitochondrial outer membrane enzyme glycerol-3-phosphate acyltransferase esterifies an acyl-group to the sn-1 position of sn-glycerol 3-phosphate to form 1-acyl-sn-glycerol 3-phosphate (lysophosphatidic acid or LPA). Third, the enzyme 1-acyl-sn-glycerol-3-phosphate acyltransferase converts LPA into phosphatidic acid (PA or 1,2-diacyl-sn-glycerol 3-phosphate) by esterifying an acyl-group to the sn-2 position of the glycerol backbone. PA is then transferred to the inner mitochondrial membrane to continue cardiolipin synthesis. Fourth, magnesium-dependent phosphatidate cytidylyltransferase catalyzes the conversion of PA into CDP-diacylglycerol. Fifth, CDP-diacylglycerol--glycerol-3-phosphate 3-phosphatidyltransferase synthesizes phosphatidylglycerophosphate (PGP). Sixth, phosphatidylglycerophosphatase and protein-tyrosine phosphatase dephosphorylates PGP to form phosphatidylglycerol (PG). Last, cardiolipin synthase catalyzes the synthesis of cardiolipin by transferring a phosphatidyl group from a second CDP-diacylglycerol to PG. It requires a divalent metal cation cofactor.

References
PMID 16678169, PMID 21173190, PMID 22409430, PMID 18238778, PMID 24549054, PMID 7772607, PMID 14702039, PMID 17974005